A KEGG organism pathway
Organism: Hoyosella subflava (Prokaryotes > Bacteria > Actinomycetota > Hoyosella)
The steps and any description are KEGG's general ones. This genome's genes are matched to them by orthology.

[Reaction sequence 1 (genes listed for only part of it)]
1. Sulfate => Adenylyl sulfate. ATP + Sulfate <=> Diphosphate + Adenylyl sulfate (R00529, EC 2.7.7.4). Catalysed by sulfate adenylyltransferase subunit 1: cysN (AS9A_1187); sulfate adenylyltransferase subunit 2: cysD (AS9A_1188).
2. Adenylyl sulfate => 3'-Phosphoadenylyl sulfate. Reaction R00509. No gene is listed for this step.
3. 3'-Phosphoadenylyl sulfate => Sulfite. Thioredoxin + 3'-Phosphoadenylyl sulfate <=> Thioredoxin disulfide + Sulfite + Adenosine 3',5'-bisphosphate (R02021, EC 1.8.4.8). Catalysed by phosphoadenosine phosphosulfate reductase: cysH (AS9A_1189).
4. Sulfite => Hydrogen sulfide. Hydrogen sulfide + 3 NADP+ + 3 H2O <=> Sulfite + 3 NADPH + 3 H+ (R00858, EC 1.8.1.2). Catalysed by sulfite reductase (NADPH) flavoprotein alpha-component: AS9A_3046. Alternatively: Hydrogen sulfide + 6 Oxidized ferredoxin + 3 H2O <=> Sulfite + 6 Reduced ferredoxin + 6 H+ (R00859, EC 1.8.7.1). Catalysed by sulfite reductase (ferredoxin): AS9A_1191.

[Further reactions]
  Hydrogen sulfide => L-Cysteine. O-Acetyl-L-serine + Hydrogen sulfide <=> L-Cysteine + Acetate (R00897, EC 2.5.1.47). Catalysed by cysteine synthase: AS9A_0369.

This pathway is Sulfur cycle - Hoyosella subflava.
KEGG pathway asd01320
Class: Pathway map
